A KEGG organism pathway
Organism: Buchnera aphidicola BCc (Prokaryotes > Bacteria > Enterobacteria > Buchnera)
Genes are placed on KEGG's reference pathway by orthology. The organism may not use every step.

Reaction sequence 1
1) Glycerone phosphate <=> D-Glyceraldehyde 3-phosphate. D-Glyceraldehyde 3-phosphate <=> Glycerone phosphate (R01015, EC 5.3.1.1). Catalysed by triosephosphate isomerase (TIM): tpiA (BCc_188).
2) D-Glyceraldehyde 3-phosphate <=> 3-Phospho-D-glyceroyl phosphate. D-Glyceraldehyde 3-phosphate + Orthophosphate + NAD+ <=> 3-Phospho-D-glyceroyl phosphate + NADH + H+ (R01061, EC 1.2.1.12). Catalysed by glyceraldehyde 3-phosphate dehydrogenase (phosphorylating): gapA (BCc_181).
3) 3-Phospho-D-glyceroyl phosphate <=> 3-Phospho-D-glycerate. ATP + 3-Phospho-D-glycerate <=> ADP + 3-Phospho-D-glyceroyl phosphate (R01512, EC 2.7.2.3). Catalysed by phosphoglycerate kinase: pgk (BCc_278).
4) 3-Phospho-D-glycerate <=> 2-Phospho-D-glycerate. 2-Phospho-D-glycerate <=> 3-Phospho-D-glycerate (R01518, EC 5.4.2.11). Catalysed by 2,3-bisphosphoglycerate-dependent phosphoglycerate mutase: gpmA (BCc_186).
5) 2-Phospho-D-glycerate <=> Phosphoenolpyruvate. 2-Phospho-D-glycerate <=> Phosphoenolpyruvate + H2O (R00658, EC 4.2.1.11). Catalysed by enolase 1/2/3: eno (BCc_264).
6) Phosphoenolpyruvate => Pyruvate. ATP + Pyruvate <=> ADP + Phosphoenolpyruvate (R00200, EC 2.7.1.40). Catalysed by pyruvate kinase: pykA (BCc_198).

Reaction sequence 2
1) Pyruvate + Thiamin diphosphate => 2-(alpha-Hydroxyethyl)thiamine diphosphate. Pyruvate + Thiamin diphosphate <=> 2-(alpha-Hydroxyethyl)thiamine diphosphate + CO2 (R00014, EC 1.2.4.1). Catalysed by pyruvate dehydrogenase E1 component: aceE (BCc_131).
2) 2-(alpha-Hydroxyethyl)thiamine diphosphate + Enzyme N6-(lipoyl)lysine <=> [Dihydrolipoyllysine-residue acetyltransferase] S-acetyldihydrolipoyllysine + Thiamin diphosphate (R03270, EC 1.2.4.1). Catalysed by pyruvate dehydrogenase E1 component: aceE.
3) [Dihydrolipoyllysine-residue acetyltransferase] S-acetyldihydrolipoyllysine <=> Acetyl-CoA + Enzyme N6-(dihydrolipoyl)lysine. Acetyl-CoA + Enzyme N6-(dihydrolipoyl)lysine <=> CoA + [Dihydrolipoyllysine-residue acetyltransferase] S-acetyldihydrolipoyllysine (R02569, EC 2.3.1.12). Catalysed by pyruvate dehydrogenase E2 component (dihydrolipoyllysine-residue acetyltransferase): aceF (BCc_132).
  Alternative to steps 1-3: Pyruvate => Acetyl-CoA. Pyruvate + CoA + NAD+ <=> Acetyl-CoA + CO2 + NADH + H+ (R00209, EC 1.2.1.104). Catalysed by pyruvate dehydrogenase E1 component: aceE; dihydrolipoyl dehydrogenase: lpdA (BCc_133); pyruvate dehydrogenase E2 component (dihydrolipoyllysine-residue acetyltransferase): aceF.
4) Enzyme N6-(dihydrolipoyl)lysine <=> Enzyme N6-(lipoyl)lysine. Enzyme N6-(dihydrolipoyl)lysine + NAD+ <=> Enzyme N6-(lipoyl)lysine + NADH + H+ (R07618, EC 1.8.1.4). Catalysed by dihydrolipoyl dehydrogenase: lpdA.

Reaction sequence 3 (genes listed for only part of it)
1) alpha-D-Glucose => alpha-D-Glucose 6-phosphate. Reaction R01786 or R02189 or R09085. No gene is listed for this step.
2) alpha-D-Glucose 6-phosphate <=> D-Fructose 6-phosphate (R13199, EC 5.3.1.9). Catalysed by glucose-6-phosphate isomerase: pgi (BCc_372).
3) D-Fructose 6-phosphate => D-Fructose 1,6-bisphosphate. ATP + D-Fructose 6-phosphate <=> ADP + D-Fructose 1,6-bisphosphate (R00756, EC 2.7.1.11). Catalysed by 6-phosphofructokinase 1: pfkA (BCc_187).
4) D-Fructose 1,6-bisphosphate <=> Glycerone phosphate + D-Glyceraldehyde 3-phosphate (R01068, EC 4.1.2.13). Catalysed by fructose-bisphosphate aldolase, class II: fba (BCc_279).
5) Glycerone phosphate <=> D-Glyceraldehyde 3-phosphate. Reaction R01015 (tpiA), as in step 1 of reaction sequence 1.
6) D-Glyceraldehyde 3-phosphate <=> 3-Phospho-D-glyceroyl phosphate. Reaction R01061 (gapA), as in step 2 of reaction sequence 1.
7) 3-Phospho-D-glyceroyl phosphate <=> 3-Phospho-D-glycerate. Reaction R01512 (pgk), as in step 3 of reaction sequence 1.
8) 3-Phospho-D-glycerate <=> 2-Phospho-D-glycerate. Reaction R01518 (gpmA), as in step 4 of reaction sequence 1.
9) 2-Phospho-D-glycerate <=> Phosphoenolpyruvate. Reaction R00658 (eno), as in step 5 of reaction sequence 1.
10) Phosphoenolpyruvate => Pyruvate. Reaction R00200 (pykA), as in step 6 of reaction sequence 1.

Further reactions
  alpha-D-Glucose 6-phosphate <=> beta-D-Glucose 6-phosphate (R02739, EC 5.3.1.9). Catalysed by glucose-6-phosphate isomerase: pgi.
  alpha-D-Glucose 6-phosphate <=> beta-D-Fructose 6-phosphate (R02740, EC 5.3.1.9). Catalysed by glucose-6-phosphate isomerase: pgi.

This pathway is Glycolysis / Gluconeogenesis - Buchnera aphidicola BCc.
KEGG pathway bcc00010
Class: Metabolism > Carbohydrate metabolism

Modules complete in this genome
  Glycolysis, core module involving three-carbon compounds (M00002)
  Pyruvate oxidation, pyruvate => acetyl-CoA (M00307)
